1230734.0 (lanl/friendlyNets): Lysine biosynthesis
Organism: Clostridiales bacterium S5-A14a
5 reactions and 3 genes.
The model file names no subsystems; reactions are grouped by the subsystem or pathway that their identifiers have in BiGG, VMH, KEGG or MetaCyc, so a group may be only a fragment of its pathway.

1. N6-Acetyl-LL-2,6-diaminoheptanedioate amidohydrolase, EC 3.5.1.47
   N-acetyl-LL-2,6-diaminopimelate + H2O <-> LL-2,6-Diaminopimelate + Acetate  (cytosol)
   Genes: KGF08932.1

2. N-Succinyl-LL-2,6-diaminoheptanedioate amidohydrolase, EC 3.5.1.18
   N-Succinyl-L-2,6-diaminopimelate + H2O <-> Succinate + LL-2,6-Diaminopimelate  (cytosol)
   Genes: KGF09658.1

3. rxn03012, EC 3.5.99.-
   L-2-Amino-6-oxopimelate -> tetrahydrodipicolinate + H2O + H+  (cytosol)

4. UDP-N-acetylmuramoyl-L-alanyl-D-glutamate:(L)-meso-2,6-diaminoheptanedioate gamma-ligase (ADP-forming), EC 6.3.2.13
   meso-2,6-Diaminopimelate + ATP + UDP-N-acetylmuramoyl-L-alanyl-D-glutamate -> ADP + Phosphate + H+ + UDP-N-acetylmuramoyl-L-alanyl-D-gamma-glutamyl-meso-2-6-diaminopimelate  (cytosol)

5. UDP-N-acetylmuramoyl-L-alanyl-D-glutamyl-meso-2,6-diaminoheptanedioate:D-alanyl-D-alanine ligase(ADP-forming), EC 6.3.2.10, 6.3.2.15
   UDP-N-acetylmuramoyl-L-alanyl-D-gamma-glutamyl-meso-2-6-diaminopimelate + ATP + Ala-Ala -> ADP + Phosphate + H+ + UDP-N-acetylmuramoyl-L-alanyl-D-glutamyl-6-carboxy-L-lysyl-D-alanyl- D-alanine  (cytosol)
   Genes: KGF10085.1

Genes: KGF08932.1, KGF10085.1, KGF09658.1